Transport in Homo sapiens (part 101 of 114)
Subsystem of ecModel (SysBioChalmers/EnzymeConstrained_humanModels), a genome-scale metabolic model of Homo sapiens. It holds 21726 reactions and 2353 genes.
The model file names no subsystems; reactions are grouped by the subsystem or pathway that their identifiers have in BiGG, VMH, KEGG or MetaCyc, so a group may be only a fragment of its pathway.

reaction | equation | compartment | EC | gene rule | PMID
HMR_1122_REVNo18: (reversible) (No18) | 2.89352e-08 prot_Q9Y2Q3 [extracellular] + pmet_HMR_1122_REV [peroxisome] -> 12-keto-LTB4 [peroxisome] + GSH [peroxisome] | several | - | GSTK1 | -
HMR_1122_REVNo19: (reversible) (No19) | 2.89352e-08 prot_P28161 [extracellular] + pmet_HMR_1122_REV [peroxisome] -> 12-keto-LTB4 [peroxisome] + GSH [peroxisome] | several | - | GSTM2 | -
HMR_1122_REVNo20: (reversible) (No20) | 2.89352e-08 prot_P08263 [extracellular] + pmet_HMR_1122_REV [peroxisome] -> 12-keto-LTB4 [peroxisome] + GSH [peroxisome] | several | - | GSTA1 | -
HMR_1122_REVNo21: (reversible) (No21) | 2.89352e-08 prot_P09210 [extracellular] + pmet_HMR_1122_REV [peroxisome] -> 12-keto-LTB4 [peroxisome] + GSH [peroxisome] | several | - | GSTA2 | -
HMR_1123_REVNo1: (reversible) (No1) | 1.55183e-06 prot_Q9BTZ2 [extracellular] + pmet_HMR_1123_REV [cytosol] -> 10,11-dihydro-12R-hydroxy-LTC4 [cytosol] + NADP+ [cytosol] | several | - | DHRS4 | -
HMR_1123_REVNo2: (reversible) (No2) | 1.55183e-06 prot_P16152 [extracellular] + pmet_HMR_1123_REV [cytosol] -> 10,11-dihydro-12R-hydroxy-LTC4 [cytosol] + NADP+ [cytosol] | several | - | CBR1 | -
HMR_1123_REVNo3: (reversible) (No3) | 1.55183e-06 prot_O75828 [extracellular] + pmet_HMR_1123_REV [cytosol] -> 10,11-dihydro-12R-hydroxy-LTC4 [cytosol] + NADP+ [cytosol] | several | - | CBR3 | -
HMR_1124_REVNo1: (reversible) (No1) | 1.55183e-06 prot_Q9BTZ2 [extracellular] + pmet_HMR_1124_REV [mitochondria] -> 10,11-dihydro-12R-hydroxy-LTC4 [mitochondria] + NADP+ [mitochondria] | several | - | DHRS4 | -
HMR_1124_REVNo2: (reversible) (No2) | 1.55183e-06 prot_P16152 [extracellular] + pmet_HMR_1124_REV [mitochondria] -> 10,11-dihydro-12R-hydroxy-LTC4 [mitochondria] + NADP+ [mitochondria] | several | - | CBR1 | -
HMR_1124_REVNo3: (reversible) (No3) | 1.55183e-06 prot_O75828 [extracellular] + pmet_HMR_1124_REV [mitochondria] -> 10,11-dihydro-12R-hydroxy-LTC4 [mitochondria] + NADP+ [mitochondria] | several | - | CBR3 | -
HMR_1125_REVNo1: (reversible) (No1) | 1.55183e-06 prot_Q9BTZ2 [extracellular] + pmet_HMR_1125_REV [peroxisome] -> 10,11-dihydro-12R-hydroxy-LTC4 [peroxisome] + NADP+ [peroxisome] | several | - | DHRS4 | -
HMR_1125_REVNo2: (reversible) (No2) | 1.55183e-06 prot_P16152 [extracellular] + pmet_HMR_1125_REV [peroxisome] -> 10,11-dihydro-12R-hydroxy-LTC4 [peroxisome] + NADP+ [peroxisome] | several | - | CBR1 | -
HMR_1125_REVNo3: (reversible) (No3) | 1.55183e-06 prot_O75828 [extracellular] + pmet_HMR_1125_REV [peroxisome] -> 10,11-dihydro-12R-hydroxy-LTC4 [peroxisome] + NADP+ [peroxisome] | several | - | CBR3 | -
HMR_1129_REVNo1: (reversible) (No1) | 0.00649773 prot_Q8IWW8 [extracellular] + pmet_HMR_1129_REV [cytosol] -> 20-OH-LTB4 [cytosol] + NAD+ [cytosol] | several | - | ADHFE1 | -
HMR_1129_REVNo2: (reversible) (No2) | 3.12813e-05 prot_P28332 [extracellular] + pmet_HMR_1129_REV [cytosol] -> 20-OH-LTB4 [cytosol] + NAD+ [cytosol] | several | - | ADH6 | -
HMR_1129_REVNo3: (reversible) (No3) | 3.12813e-05 prot_P07327 [extracellular] + pmet_HMR_1129_REV [cytosol] -> 20-OH-LTB4 [cytosol] + NAD+ [cytosol] | several | - | ADH1A | -
HMR_1129_REVNo4: (reversible) (No4) | 3.12813e-05 prot_P40394 [extracellular] + pmet_HMR_1129_REV [cytosol] -> 20-OH-LTB4 [cytosol] + NAD+ [cytosol] | several | - | ADH7 | -
HMR_1129_REVNo5: (reversible) (No5) | 3.12813e-05 prot_P00325 [extracellular] + pmet_HMR_1129_REV [cytosol] -> 20-OH-LTB4 [cytosol] + NAD+ [cytosol] | several | - | ADH1B | -
HMR_1129_REVNo6: (reversible) (No6) | 5.44662e-07 prot_P11766 [extracellular] + pmet_HMR_1129_REV [cytosol] -> 20-OH-LTB4 [cytosol] + NAD+ [cytosol] | several | - | ADH5 | -
HMR_1129_REVNo7: (reversible) (No7) | 3.12813e-05 prot_P08319 [extracellular] + pmet_HMR_1129_REV [cytosol] -> 20-OH-LTB4 [cytosol] + NAD+ [cytosol] | several | - | ADH4 | -
HMR_1129_REVNo8: (reversible) (No8) | 3.12813e-05 prot_P00326 [extracellular] + pmet_HMR_1129_REV [cytosol] -> 20-OH-LTB4 [cytosol] + NAD+ [cytosol] | several | - | ADH1C | -
HMR_1130_REVNo1: (reversible) (No1) | 0.00649773 prot_Q8IWW8 [extracellular] + pmet_HMR_1130_REV [mitochondria] -> 20-OH-LTB4 [mitochondria] + NAD+ [mitochondria] | several | - | ADHFE1 | -
HMR_1130_REVNo2: (reversible) (No2) | 3.12813e-05 prot_P28332 [extracellular] + pmet_HMR_1130_REV [mitochondria] -> 20-OH-LTB4 [mitochondria] + NAD+ [mitochondria] | several | - | ADH6 | -
HMR_1130_REVNo3: (reversible) (No3) | 3.12813e-05 prot_P07327 [extracellular] + pmet_HMR_1130_REV [mitochondria] -> 20-OH-LTB4 [mitochondria] + NAD+ [mitochondria] | several | - | ADH1A | -
HMR_1130_REVNo4: (reversible) (No4) | 3.12813e-05 prot_P40394 [extracellular] + pmet_HMR_1130_REV [mitochondria] -> 20-OH-LTB4 [mitochondria] + NAD+ [mitochondria] | several | - | ADH7 | -
HMR_1130_REVNo5: (reversible) (No5) | 3.12813e-05 prot_P00325 [extracellular] + pmet_HMR_1130_REV [mitochondria] -> 20-OH-LTB4 [mitochondria] + NAD+ [mitochondria] | several | - | ADH1B | -
HMR_1130_REVNo6: (reversible) (No6) | 5.44662e-07 prot_P11766 [extracellular] + pmet_HMR_1130_REV [mitochondria] -> 20-OH-LTB4 [mitochondria] + NAD+ [mitochondria] | several | - | ADH5 | -
HMR_1130_REVNo7: (reversible) (No7) | 3.12813e-05 prot_P08319 [extracellular] + pmet_HMR_1130_REV [mitochondria] -> 20-OH-LTB4 [mitochondria] + NAD+ [mitochondria] | several | - | ADH4 | -
HMR_1130_REVNo8: (reversible) (No8) | 3.12813e-05 prot_P00326 [extracellular] + pmet_HMR_1130_REV [mitochondria] -> 20-OH-LTB4 [mitochondria] + NAD+ [mitochondria] | several | - | ADH1C | -
HMR_1131_REVNo1: (reversible) (No1) | 0.00649773 prot_Q8IWW8 [extracellular] + pmet_HMR_1131_REV [endoplasmic reticulum] -> 20-OH-LTB4 [endoplasmic reticulum] + NAD+ [endoplasmic reticulum] | several | - | ADHFE1 | -
HMR_1131_REVNo2: (reversible) (No2) | 3.12813e-05 prot_P28332 [extracellular] + pmet_HMR_1131_REV [endoplasmic reticulum] -> 20-OH-LTB4 [endoplasmic reticulum] + NAD+ [endoplasmic reticulum] | several | - | ADH6 | -
HMR_1131_REVNo3: (reversible) (No3) | 3.12813e-05 prot_P07327 [extracellular] + pmet_HMR_1131_REV [endoplasmic reticulum] -> 20-OH-LTB4 [endoplasmic reticulum] + NAD+ [endoplasmic reticulum] | several | - | ADH1A | -
HMR_1131_REVNo4: (reversible) (No4) | 3.12813e-05 prot_P40394 [extracellular] + pmet_HMR_1131_REV [endoplasmic reticulum] -> 20-OH-LTB4 [endoplasmic reticulum] + NAD+ [endoplasmic reticulum] | several | - | ADH7 | -
HMR_1131_REVNo5: (reversible) (No5) | 3.12813e-05 prot_P00325 [extracellular] + pmet_HMR_1131_REV [endoplasmic reticulum] -> 20-OH-LTB4 [endoplasmic reticulum] + NAD+ [endoplasmic reticulum] | several | - | ADH1B | -
HMR_1131_REVNo6: (reversible) (No6) | 5.44662e-07 prot_P11766 [extracellular] + pmet_HMR_1131_REV [endoplasmic reticulum] -> 20-OH-LTB4 [endoplasmic reticulum] + NAD+ [endoplasmic reticulum] | several | - | ADH5 | -
HMR_1131_REVNo7: (reversible) (No7) | 3.12813e-05 prot_P08319 [extracellular] + pmet_HMR_1131_REV [endoplasmic reticulum] -> 20-OH-LTB4 [endoplasmic reticulum] + NAD+ [endoplasmic reticulum] | several | - | ADH4 | -
HMR_1131_REVNo8: (reversible) (No8) | 3.12813e-05 prot_P00326 [extracellular] + pmet_HMR_1131_REV [endoplasmic reticulum] -> 20-OH-LTB4 [endoplasmic reticulum] + NAD+ [endoplasmic reticulum] | several | - | ADH1C | -
HMR_1132_REVNo1: (reversible) (No1) | 7.93651e-05 prot_P51648 [extracellular] + pmet_HMR_1132_REV [cytosol] -> 20-COOH-LTB4 [cytosol] + H+ [cytosol] + NADH [cytosol] | several | - | ALDH3A2 | -
HMR_1132_REVNo2: (reversible) (No2) | 7.93651e-05 prot_P05091 [extracellular] + pmet_HMR_1132_REV [cytosol] -> 20-COOH-LTB4 [cytosol] + H+ [cytosol] + NADH [cytosol] | several | - | ALDH2 | -
HMR_1132_REVNo3: (reversible) (No3) | 7.93651e-05 prot_P30837 [extracellular] + pmet_HMR_1132_REV [cytosol] -> 20-COOH-LTB4 [cytosol] + H+ [cytosol] + NADH [cytosol] | several | - | ALDH1B1 | -
HMR_1132_REVNo4: (reversible) (No4) | 7.93651e-05 prot_P49189 [extracellular] + pmet_HMR_1132_REV [cytosol] -> 20-COOH-LTB4 [cytosol] + H+ [cytosol] + NADH [cytosol] | several | - | ALDH9A1 | -
HMR_1132_REVNo5: (reversible) (No5) | 7.93651e-05 prot_P49419 [extracellular] + pmet_HMR_1132_REV [cytosol] -> 20-COOH-LTB4 [cytosol] + H+ [cytosol] + NADH [cytosol] | several | - | ALDH7A1 | -
HMR_1133_REVNo1: (reversible) (No1) | 7.93651e-05 prot_P51648 [extracellular] + pmet_HMR_1133_REV [mitochondria] -> 20-COOH-LTB4 [mitochondria] + H+ [mitochondria] + NADH [mitochondria] | several | - | ALDH3A2 | -
HMR_1133_REVNo2: (reversible) (No2) | 7.93651e-05 prot_P05091 [extracellular] + pmet_HMR_1133_REV [mitochondria] -> 20-COOH-LTB4 [mitochondria] + H+ [mitochondria] + NADH [mitochondria] | several | - | ALDH2 | -
HMR_1133_REVNo3: (reversible) (No3) | 7.93651e-05 prot_P30837 [extracellular] + pmet_HMR_1133_REV [mitochondria] -> 20-COOH-LTB4 [mitochondria] + H+ [mitochondria] + NADH [mitochondria] | several | - | ALDH1B1 | -
HMR_1133_REVNo4: (reversible) (No4) | 7.93651e-05 prot_P49189 [extracellular] + pmet_HMR_1133_REV [mitochondria] -> 20-COOH-LTB4 [mitochondria] + H+ [mitochondria] + NADH [mitochondria] | several | - | ALDH9A1 | -
HMR_1133_REVNo5: (reversible) (No5) | 7.93651e-05 prot_P49419 [extracellular] + pmet_HMR_1133_REV [mitochondria] -> 20-COOH-LTB4 [mitochondria] + H+ [mitochondria] + NADH [mitochondria] | several | - | ALDH7A1 | -
HMR_1134_REVNo1: (reversible) (No1) | 7.93651e-05 prot_P51648 [extracellular] + pmet_HMR_1134_REV [endoplasmic reticulum] -> 20-COOH-LTB4 [endoplasmic reticulum] + H+ [endoplasmic reticulum] + NADH [endoplasmic reticulum] | several | - | ALDH3A2 | -
HMR_1134_REVNo2: (reversible) (No2) | 7.93651e-05 prot_P05091 [extracellular] + pmet_HMR_1134_REV [endoplasmic reticulum] -> 20-COOH-LTB4 [endoplasmic reticulum] + H+ [endoplasmic reticulum] + NADH [endoplasmic reticulum] | several | - | ALDH2 | -
HMR_1134_REVNo3: (reversible) (No3) | 7.93651e-05 prot_P30837 [extracellular] + pmet_HMR_1134_REV [endoplasmic reticulum] -> 20-COOH-LTB4 [endoplasmic reticulum] + H+ [endoplasmic reticulum] + NADH [endoplasmic reticulum] | several | - | ALDH1B1 | -
HMR_1134_REVNo4: (reversible) (No4) | 7.93651e-05 prot_P49189 [extracellular] + pmet_HMR_1134_REV [endoplasmic reticulum] -> 20-COOH-LTB4 [endoplasmic reticulum] + H+ [endoplasmic reticulum] + NADH [endoplasmic reticulum] | several | - | ALDH9A1 | -
HMR_1134_REVNo5: (reversible) (No5) | 7.93651e-05 prot_P49419 [extracellular] + pmet_HMR_1134_REV [endoplasmic reticulum] -> 20-COOH-LTB4 [endoplasmic reticulum] + H+ [endoplasmic reticulum] + NADH [endoplasmic reticulum] | several | - | ALDH7A1 | -
HMR_1146_REVNo1: (reversible) (No1) | 1.14312e-06 prot_Q9BTZ2 [extracellular] + pmet_HMR_1146_REV [cytosol] -> 5-oxo-6-trans-LTB4 [cytosol] + H+ [cytosol] + NADPH [cytosol] | several | - | DHRS4 | -
HMR_1146_REVNo2: (reversible) (No2) | 1.14312e-06 prot_P16152 [extracellular] + pmet_HMR_1146_REV [cytosol] -> 5-oxo-6-trans-LTB4 [cytosol] + H+ [cytosol] + NADPH [cytosol] | several | - | CBR1 | -
HMR_1146_REVNo3: (reversible) (No3) | 1.14312e-06 prot_O75828 [extracellular] + pmet_HMR_1146_REV [cytosol] -> 5-oxo-6-trans-LTB4 [cytosol] + H+ [cytosol] + NADPH [cytosol] | several | - | CBR3 | -
HMR_1147_REVNo1: (reversible) (No1) | 1.14312e-06 prot_Q9BTZ2 [extracellular] + pmet_HMR_1147_REV [mitochondria] -> 5-oxo-6-trans-LTB4 [mitochondria] + H+ [mitochondria] + NADPH [mitochondria] | several | - | DHRS4 | -
HMR_1147_REVNo2: (reversible) (No2) | 1.14312e-06 prot_P16152 [extracellular] + pmet_HMR_1147_REV [mitochondria] -> 5-oxo-6-trans-LTB4 [mitochondria] + H+ [mitochondria] + NADPH [mitochondria] | several | - | CBR1 | -
HMR_1147_REVNo3: (reversible) (No3) | 1.14312e-06 prot_O75828 [extracellular] + pmet_HMR_1147_REV [mitochondria] -> 5-oxo-6-trans-LTB4 [mitochondria] + H+ [mitochondria] + NADPH [mitochondria] | several | - | CBR3 | -
HMR_1148_REVNo1: (reversible) (No1) | 1.14312e-06 prot_Q9BTZ2 [extracellular] + pmet_HMR_1148_REV [peroxisome] -> 5-oxo-6-trans-LTB4 [peroxisome] + H+ [peroxisome] + NADPH [peroxisome] | several | - | DHRS4 | -
HMR_1148_REVNo2: (reversible) (No2) | 1.14312e-06 prot_P16152 [extracellular] + pmet_HMR_1148_REV [peroxisome] -> 5-oxo-6-trans-LTB4 [peroxisome] + H+ [peroxisome] + NADPH [peroxisome] | several | - | CBR1 | -
HMR_1148_REVNo3: (reversible) (No3) | 1.14312e-06 prot_O75828 [extracellular] + pmet_HMR_1148_REV [peroxisome] -> 5-oxo-6-trans-LTB4 [peroxisome] + H+ [peroxisome] + NADPH [peroxisome] | several | - | CBR3 | -
HMR_1149_REVNo1: (reversible) (No1) | 2.26943e-06 prot_Q9HB55 [extracellular] + pmet_HMR_1149_REV [cytosol] -> 5-oxo-6-trans-LTB4 [cytosol] + H+ [cytosol] + NADPH [cytosol] | several | - | CYP3A43 | -
HMR_1149_REVNo2: (reversible) (No2) | 2.26943e-06 prot_P10635 [extracellular] + pmet_HMR_1149_REV [cytosol] -> 5-oxo-6-trans-LTB4 [cytosol] + H+ [cytosol] + NADPH [cytosol] | several | - | CYP2D6 | -
HMR_1149_REVNo3: (reversible) (No3) | 2.26943e-06 prot_P20815 [extracellular] + pmet_HMR_1149_REV [cytosol] -> 5-oxo-6-trans-LTB4 [cytosol] + H+ [cytosol] + NADPH [cytosol] | several | - | CYP3A5 | -
HMR_1149_REVNo4: (reversible) (No4) | 2.26943e-06 prot_P33260 [extracellular] + pmet_HMR_1149_REV [cytosol] -> 5-oxo-6-trans-LTB4 [cytosol] + H+ [cytosol] + NADPH [cytosol] | several | - | CYP2C18 | -
HMR_1149_REVNo5: (reversible) (No5) | 6.56685e-06 prot_P05181 [extracellular] + pmet_HMR_1149_REV [cytosol] -> 5-oxo-6-trans-LTB4 [cytosol] + H+ [cytosol] + NADPH [cytosol] | several | - | CYP2E1 | -
HMR_1149_REVNo6: (reversible) (No6) | 2.26943e-06 prot_P51589 [extracellular] + pmet_HMR_1149_REV [cytosol] -> 5-oxo-6-trans-LTB4 [cytosol] + H+ [cytosol] + NADPH [cytosol] | several | - | CYP2J2 | -
HMR_1149_REVNo7: (reversible) (No7) | 5.31632e-06 prot_P11511 [extracellular] + pmet_HMR_1149_REV [cytosol] -> 5-oxo-6-trans-LTB4 [cytosol] + H+ [cytosol] + NADPH [cytosol] | several | - | CYP19A1 | -
HMR_1149_REVNo8: (reversible) (No8) | 2.26943e-06 prot_Q16678 [extracellular] + pmet_HMR_1149_REV [cytosol] -> 5-oxo-6-trans-LTB4 [cytosol] + H+ [cytosol] + NADPH [cytosol] | several | - | CYP1B1 | -
HMR_1149_REVNo9: (reversible) (No9) | 6.56685e-06 prot_P11712 [extracellular] + pmet_HMR_1149_REV [cytosol] -> 5-oxo-6-trans-LTB4 [cytosol] + H+ [cytosol] + NADPH [cytosol] | several | - | CYP2C9 | -
HMR_1149_REVNo10: (reversible) (No10) | 2.26943e-06 prot_P10632 [extracellular] + pmet_HMR_1149_REV [cytosol] -> 5-oxo-6-trans-LTB4 [cytosol] + H+ [cytosol] + NADPH [cytosol] | several | - | CYP2C8 | -
HMR_1149_REVNo11: (reversible) (No11) | 2.26943e-06 prot_P04798 [extracellular] + pmet_HMR_1149_REV [cytosol] -> 5-oxo-6-trans-LTB4 [cytosol] + H+ [cytosol] + NADPH [cytosol] | several | - | CYP1A1 | -
HMR_1149_REVNo12: (reversible) (No12) | 2.26943e-06 prot_P05177 [extracellular] + pmet_HMR_1149_REV [cytosol] -> 5-oxo-6-trans-LTB4 [cytosol] + H+ [cytosol] + NADPH [cytosol] | several | - | CYP1A2 | -
HMR_1149_REVNo13: (reversible) (No13) | 2.26943e-06 prot_P13584 [extracellular] + pmet_HMR_1149_REV [cytosol] -> 5-oxo-6-trans-LTB4 [cytosol] + H+ [cytosol] + NADPH [cytosol] | several | - | CYP4B1 | -
HMR_1149_REVNo14: (reversible) (No14) | 2.26943e-06 prot_Q7Z449 [extracellular] + pmet_HMR_1149_REV [cytosol] -> 5-oxo-6-trans-LTB4 [cytosol] + H+ [cytosol] + NADPH [cytosol] | several | - | CYP2U1 | -
HMR_1149_REVNo15: (reversible) (No15) | 6.56685e-06 prot_P08684 [extracellular] + pmet_HMR_1149_REV [cytosol] -> 5-oxo-6-trans-LTB4 [cytosol] + H+ [cytosol] + NADPH [cytosol] | several | - | CYP3A4 | -
HMR_1149_REVNo16: (reversible) (No16) | 2.26943e-06 prot_P24462 [extracellular] + pmet_HMR_1149_REV [cytosol] -> 5-oxo-6-trans-LTB4 [cytosol] + H+ [cytosol] + NADPH [cytosol] | several | - | CYP3A7 | -
HMR_1149_REVNo17: (reversible) (No17) | 2.26943e-06 prot_Q96SQ9 [extracellular] + pmet_HMR_1149_REV [cytosol] -> 5-oxo-6-trans-LTB4 [cytosol] + H+ [cytosol] + NADPH [cytosol] | several | - | CYP2S1 | -
HMR_1149_REVNo18: (reversible) (No18) | 6.56685e-06 prot_Q9HBI6 [extracellular] + pmet_HMR_1149_REV [cytosol] -> 5-oxo-6-trans-LTB4 [cytosol] + H+ [cytosol] + NADPH [cytosol] | several | - | CYP4F11 | -
HMR_1149_REVNo19: (reversible) (No19) | 2.26943e-06 prot_Q86W10 [extracellular] + pmet_HMR_1149_REV [cytosol] -> 5-oxo-6-trans-LTB4 [cytosol] + H+ [cytosol] + NADPH [cytosol] | several | - | CYP4Z1 | -
HMR_1149_REVNo20: (reversible) (No20) | 2.26943e-06 prot_Q9HCS2 [extracellular] + pmet_HMR_1149_REV [cytosol] -> 5-oxo-6-trans-LTB4 [cytosol] + H+ [cytosol] + NADPH [cytosol] | several | - | CYP4F12 | -
HMR_1149_REVNo21: (reversible) (No21) | 2.26943e-06 prot_Q8N118 [extracellular] + pmet_HMR_1149_REV [cytosol] -> 5-oxo-6-trans-LTB4 [cytosol] + H+ [cytosol] + NADPH [cytosol] | several | - | CYP4X1 | -
HMR_1149_REVNo22: (reversible) (No22) | 2.26943e-06 prot_P98187 [extracellular] + pmet_HMR_1149_REV [cytosol] -> 5-oxo-6-trans-LTB4 [cytosol] + H+ [cytosol] + NADPH [cytosol] | several | - | CYP4F8 | -
HMR_1149_REVNo23: (reversible) (No23) | 6.56685e-06 prot_P20813 [extracellular] + pmet_HMR_1149_REV [cytosol] -> 5-oxo-6-trans-LTB4 [cytosol] + H+ [cytosol] + NADPH [cytosol] | several | - | CYP2B6 | -
HMR_1149_REVNo24: (reversible) (No24) | 2.26943e-06 prot_P24903 [extracellular] + pmet_HMR_1149_REV [cytosol] -> 5-oxo-6-trans-LTB4 [cytosol] + H+ [cytosol] + NADPH [cytosol] | several | - | CYP2F1 | -
HMR_1149_REVNo25: (reversible) (No25) | 2.26943e-06 prot_Q16696 [extracellular] + pmet_HMR_1149_REV [cytosol] -> 5-oxo-6-trans-LTB4 [cytosol] + H+ [cytosol] + NADPH [cytosol] | several | - | CYP2A13 | -
HMR_1149_REVNo26: (reversible) (No26) | 2.26943e-06 prot_P20853 [extracellular] + pmet_HMR_1149_REV [cytosol] -> 5-oxo-6-trans-LTB4 [cytosol] + H+ [cytosol] + NADPH [cytosol] | several | - | CYP2A7 | -
HMR_1149_REVNo27: (reversible) (No27) | 6.56685e-06 prot_P11509 [extracellular] + pmet_HMR_1149_REV [cytosol] -> 5-oxo-6-trans-LTB4 [cytosol] + H+ [cytosol] + NADPH [cytosol] | several | - | CYP2A6 | -
HMR_1150_REVNo1: (reversible) (No1) | 2.26943e-06 prot_Q9HB55 [extracellular] + pmet_HMR_1150_REV [mitochondria] -> 5-oxo-6-trans-LTB4 [mitochondria] + H+ [mitochondria] + NADPH [mitochondria] | several | - | CYP3A43 | -
HMR_1150_REVNo2: (reversible) (No2) | 2.26943e-06 prot_P10635 [extracellular] + pmet_HMR_1150_REV [mitochondria] -> 5-oxo-6-trans-LTB4 [mitochondria] + H+ [mitochondria] + NADPH [mitochondria] | several | - | CYP2D6 | -
HMR_1150_REVNo3: (reversible) (No3) | 2.26943e-06 prot_P20815 [extracellular] + pmet_HMR_1150_REV [mitochondria] -> 5-oxo-6-trans-LTB4 [mitochondria] + H+ [mitochondria] + NADPH [mitochondria] | several | - | CYP3A5 | -
HMR_1150_REVNo4: (reversible) (No4) | 2.26943e-06 prot_P33260 [extracellular] + pmet_HMR_1150_REV [mitochondria] -> 5-oxo-6-trans-LTB4 [mitochondria] + H+ [mitochondria] + NADPH [mitochondria] | several | - | CYP2C18 | -
HMR_1150_REVNo5: (reversible) (No5) | 6.56685e-06 prot_P05181 [extracellular] + pmet_HMR_1150_REV [mitochondria] -> 5-oxo-6-trans-LTB4 [mitochondria] + H+ [mitochondria] + NADPH [mitochondria] | several | - | CYP2E1 | -
HMR_1150_REVNo6: (reversible) (No6) | 2.26943e-06 prot_P51589 [extracellular] + pmet_HMR_1150_REV [mitochondria] -> 5-oxo-6-trans-LTB4 [mitochondria] + H+ [mitochondria] + NADPH [mitochondria] | several | - | CYP2J2 | -
HMR_1150_REVNo7: (reversible) (No7) | 5.31632e-06 prot_P11511 [extracellular] + pmet_HMR_1150_REV [mitochondria] -> 5-oxo-6-trans-LTB4 [mitochondria] + H+ [mitochondria] + NADPH [mitochondria] | several | - | CYP19A1 | -
HMR_1150_REVNo8: (reversible) (No8) | 2.26943e-06 prot_Q16678 [extracellular] + pmet_HMR_1150_REV [mitochondria] -> 5-oxo-6-trans-LTB4 [mitochondria] + H+ [mitochondria] + NADPH [mitochondria] | several | - | CYP1B1 | -
HMR_1150_REVNo9: (reversible) (No9) | 6.56685e-06 prot_P11712 [extracellular] + pmet_HMR_1150_REV [mitochondria] -> 5-oxo-6-trans-LTB4 [mitochondria] + H+ [mitochondria] + NADPH [mitochondria] | several | - | CYP2C9 | -
HMR_1150_REVNo10: (reversible) (No10) | 2.26943e-06 prot_P10632 [extracellular] + pmet_HMR_1150_REV [mitochondria] -> 5-oxo-6-trans-LTB4 [mitochondria] + H+ [mitochondria] + NADPH [mitochondria] | several | - | CYP2C8 | -
HMR_1150_REVNo11: (reversible) (No11) | 2.26943e-06 prot_P04798 [extracellular] + pmet_HMR_1150_REV [mitochondria] -> 5-oxo-6-trans-LTB4 [mitochondria] + H+ [mitochondria] + NADPH [mitochondria] | several | - | CYP1A1 | -
HMR_1150_REVNo12: (reversible) (No12) | 2.26943e-06 prot_P05177 [extracellular] + pmet_HMR_1150_REV [mitochondria] -> 5-oxo-6-trans-LTB4 [mitochondria] + H+ [mitochondria] + NADPH [mitochondria] | several | - | CYP1A2 | -
HMR_1150_REVNo13: (reversible) (No13) | 2.26943e-06 prot_P13584 [extracellular] + pmet_HMR_1150_REV [mitochondria] -> 5-oxo-6-trans-LTB4 [mitochondria] + H+ [mitochondria] + NADPH [mitochondria] | several | - | CYP4B1 | -
HMR_1150_REVNo14: (reversible) (No14) | 2.26943e-06 prot_Q7Z449 [extracellular] + pmet_HMR_1150_REV [mitochondria] -> 5-oxo-6-trans-LTB4 [mitochondria] + H+ [mitochondria] + NADPH [mitochondria] | several | - | CYP2U1 | -
HMR_1150_REVNo15: (reversible) (No15) | 6.56685e-06 prot_P08684 [extracellular] + pmet_HMR_1150_REV [mitochondria] -> 5-oxo-6-trans-LTB4 [mitochondria] + H+ [mitochondria] + NADPH [mitochondria] | several | - | CYP3A4 | -
HMR_1150_REVNo16: (reversible) (No16) | 2.26943e-06 prot_P24462 [extracellular] + pmet_HMR_1150_REV [mitochondria] -> 5-oxo-6-trans-LTB4 [mitochondria] + H+ [mitochondria] + NADPH [mitochondria] | several | - | CYP3A7 | -
HMR_1150_REVNo17: (reversible) (No17) | 2.26943e-06 prot_Q96SQ9 [extracellular] + pmet_HMR_1150_REV [mitochondria] -> 5-oxo-6-trans-LTB4 [mitochondria] + H+ [mitochondria] + NADPH [mitochondria] | several | - | CYP2S1 | -
HMR_1150_REVNo18: (reversible) (No18) | 6.56685e-06 prot_Q9HBI6 [extracellular] + pmet_HMR_1150_REV [mitochondria] -> 5-oxo-6-trans-LTB4 [mitochondria] + H+ [mitochondria] + NADPH [mitochondria] | several | - | CYP4F11 | -
HMR_1150_REVNo19: (reversible) (No19) | 2.26943e-06 prot_Q86W10 [extracellular] + pmet_HMR_1150_REV [mitochondria] -> 5-oxo-6-trans-LTB4 [mitochondria] + H+ [mitochondria] + NADPH [mitochondria] | several | - | CYP4Z1 | -
HMR_1150_REVNo20: (reversible) (No20) | 2.26943e-06 prot_Q9HCS2 [extracellular] + pmet_HMR_1150_REV [mitochondria] -> 5-oxo-6-trans-LTB4 [mitochondria] + H+ [mitochondria] + NADPH [mitochondria] | several | - | CYP4F12 | -
HMR_1150_REVNo21: (reversible) (No21) | 2.26943e-06 prot_Q8N118 [extracellular] + pmet_HMR_1150_REV [mitochondria] -> 5-oxo-6-trans-LTB4 [mitochondria] + H+ [mitochondria] + NADPH [mitochondria] | several | - | CYP4X1 | -
HMR_1150_REVNo22: (reversible) (No22) | 2.26943e-06 prot_P98187 [extracellular] + pmet_HMR_1150_REV [mitochondria] -> 5-oxo-6-trans-LTB4 [mitochondria] + H+ [mitochondria] + NADPH [mitochondria] | several | - | CYP4F8 | -
HMR_1150_REVNo23: (reversible) (No23) | 6.56685e-06 prot_P20813 [extracellular] + pmet_HMR_1150_REV [mitochondria] -> 5-oxo-6-trans-LTB4 [mitochondria] + H+ [mitochondria] + NADPH [mitochondria] | several | - | CYP2B6 | -
HMR_1150_REVNo24: (reversible) (No24) | 2.26943e-06 prot_P24903 [extracellular] + pmet_HMR_1150_REV [mitochondria] -> 5-oxo-6-trans-LTB4 [mitochondria] + H+ [mitochondria] + NADPH [mitochondria] | several | - | CYP2F1 | -
HMR_1150_REVNo25: (reversible) (No25) | 2.26943e-06 prot_Q16696 [extracellular] + pmet_HMR_1150_REV [mitochondria] -> 5-oxo-6-trans-LTB4 [mitochondria] + H+ [mitochondria] + NADPH [mitochondria] | several | - | CYP2A13 | -
HMR_1150_REVNo26: (reversible) (No26) | 2.26943e-06 prot_P20853 [extracellular] + pmet_HMR_1150_REV [mitochondria] -> 5-oxo-6-trans-LTB4 [mitochondria] + H+ [mitochondria] + NADPH [mitochondria] | several | - | CYP2A7 | -
HMR_1150_REVNo27: (reversible) (No27) | 6.56685e-06 prot_P11509 [extracellular] + pmet_HMR_1150_REV [mitochondria] -> 5-oxo-6-trans-LTB4 [mitochondria] + H+ [mitochondria] + NADPH [mitochondria] | several | - | CYP2A6 | -
HMR_1151_REVNo1: (reversible) (No1) | 2.26943e-06 prot_Q9HB55 [extracellular] + pmet_HMR_1151_REV [endoplasmic reticulum] -> 5-oxo-6-trans-LTB4 [endoplasmic reticulum] + H+ [endoplasmic reticulum] + NADPH [endoplasmic reticulum] | several | - | CYP3A43 | -
HMR_1151_REVNo2: (reversible) (No2) | 2.26943e-06 prot_P10635 [extracellular] + pmet_HMR_1151_REV [endoplasmic reticulum] -> 5-oxo-6-trans-LTB4 [endoplasmic reticulum] + H+ [endoplasmic reticulum] + NADPH [endoplasmic reticulum] | several | - | CYP2D6 | -
HMR_1151_REVNo3: (reversible) (No3) | 2.26943e-06 prot_P20815 [extracellular] + pmet_HMR_1151_REV [endoplasmic reticulum] -> 5-oxo-6-trans-LTB4 [endoplasmic reticulum] + H+ [endoplasmic reticulum] + NADPH [endoplasmic reticulum] | several | - | CYP3A5 | -
HMR_1151_REVNo4: (reversible) (No4) | 2.26943e-06 prot_P33260 [extracellular] + pmet_HMR_1151_REV [endoplasmic reticulum] -> 5-oxo-6-trans-LTB4 [endoplasmic reticulum] + H+ [endoplasmic reticulum] + NADPH [endoplasmic reticulum] | several | - | CYP2C18 | -
HMR_1151_REVNo5: (reversible) (No5) | 6.56685e-06 prot_P05181 [extracellular] + pmet_HMR_1151_REV [endoplasmic reticulum] -> 5-oxo-6-trans-LTB4 [endoplasmic reticulum] + H+ [endoplasmic reticulum] + NADPH [endoplasmic reticulum] | several | - | CYP2E1 | -
HMR_1151_REVNo6: (reversible) (No6) | 2.26943e-06 prot_P51589 [extracellular] + pmet_HMR_1151_REV [endoplasmic reticulum] -> 5-oxo-6-trans-LTB4 [endoplasmic reticulum] + H+ [endoplasmic reticulum] + NADPH [endoplasmic reticulum] | several | - | CYP2J2 | -
HMR_1151_REVNo7: (reversible) (No7) | 5.31632e-06 prot_P11511 [extracellular] + pmet_HMR_1151_REV [endoplasmic reticulum] -> 5-oxo-6-trans-LTB4 [endoplasmic reticulum] + H+ [endoplasmic reticulum] + NADPH [endoplasmic reticulum] | several | - | CYP19A1 | -
HMR_1151_REVNo8: (reversible) (No8) | 2.26943e-06 prot_Q16678 [extracellular] + pmet_HMR_1151_REV [endoplasmic reticulum] -> 5-oxo-6-trans-LTB4 [endoplasmic reticulum] + H+ [endoplasmic reticulum] + NADPH [endoplasmic reticulum] | several | - | CYP1B1 | -
HMR_1151_REVNo9: (reversible) (No9) | 6.56685e-06 prot_P11712 [extracellular] + pmet_HMR_1151_REV [endoplasmic reticulum] -> 5-oxo-6-trans-LTB4 [endoplasmic reticulum] + H+ [endoplasmic reticulum] + NADPH [endoplasmic reticulum] | several | - | CYP2C9 | -
HMR_1151_REVNo10: (reversible) (No10) | 2.26943e-06 prot_P10632 [extracellular] + pmet_HMR_1151_REV [endoplasmic reticulum] -> 5-oxo-6-trans-LTB4 [endoplasmic reticulum] + H+ [endoplasmic reticulum] + NADPH [endoplasmic reticulum] | several | - | CYP2C8 | -
HMR_1151_REVNo11: (reversible) (No11) | 2.26943e-06 prot_P04798 [extracellular] + pmet_HMR_1151_REV [endoplasmic reticulum] -> 5-oxo-6-trans-LTB4 [endoplasmic reticulum] + H+ [endoplasmic reticulum] + NADPH [endoplasmic reticulum] | several | - | CYP1A1 | -
HMR_1151_REVNo12: (reversible) (No12) | 2.26943e-06 prot_P05177 [extracellular] + pmet_HMR_1151_REV [endoplasmic reticulum] -> 5-oxo-6-trans-LTB4 [endoplasmic reticulum] + H+ [endoplasmic reticulum] + NADPH [endoplasmic reticulum] | several | - | CYP1A2 | -
HMR_1151_REVNo13: (reversible) (No13) | 2.26943e-06 prot_P13584 [extracellular] + pmet_HMR_1151_REV [endoplasmic reticulum] -> 5-oxo-6-trans-LTB4 [endoplasmic reticulum] + H+ [endoplasmic reticulum] + NADPH [endoplasmic reticulum] | several | - | CYP4B1 | -
HMR_1151_REVNo14: (reversible) (No14) | 2.26943e-06 prot_Q7Z449 [extracellular] + pmet_HMR_1151_REV [endoplasmic reticulum] -> 5-oxo-6-trans-LTB4 [endoplasmic reticulum] + H+ [endoplasmic reticulum] + NADPH [endoplasmic reticulum] | several | - | CYP2U1 | -
HMR_1151_REVNo15: (reversible) (No15) | 6.56685e-06 prot_P08684 [extracellular] + pmet_HMR_1151_REV [endoplasmic reticulum] -> 5-oxo-6-trans-LTB4 [endoplasmic reticulum] + H+ [endoplasmic reticulum] + NADPH [endoplasmic reticulum] | several | - | CYP3A4 | -
HMR_1151_REVNo16: (reversible) (No16) | 2.26943e-06 prot_P24462 [extracellular] + pmet_HMR_1151_REV [endoplasmic reticulum] -> 5-oxo-6-trans-LTB4 [endoplasmic reticulum] + H+ [endoplasmic reticulum] + NADPH [endoplasmic reticulum] | several | - | CYP3A7 | -
HMR_1151_REVNo17: (reversible) (No17) | 2.26943e-06 prot_Q96SQ9 [extracellular] + pmet_HMR_1151_REV [endoplasmic reticulum] -> 5-oxo-6-trans-LTB4 [endoplasmic reticulum] + H+ [endoplasmic reticulum] + NADPH [endoplasmic reticulum] | several | - | CYP2S1 | -
HMR_1151_REVNo18: (reversible) (No18) | 6.56685e-06 prot_Q9HBI6 [extracellular] + pmet_HMR_1151_REV [endoplasmic reticulum] -> 5-oxo-6-trans-LTB4 [endoplasmic reticulum] + H+ [endoplasmic reticulum] + NADPH [endoplasmic reticulum] | several | - | CYP4F11 | -
HMR_1151_REVNo19: (reversible) (No19) | 2.26943e-06 prot_Q86W10 [extracellular] + pmet_HMR_1151_REV [endoplasmic reticulum] -> 5-oxo-6-trans-LTB4 [endoplasmic reticulum] + H+ [endoplasmic reticulum] + NADPH [endoplasmic reticulum] | several | - | CYP4Z1 | -
HMR_1151_REVNo20: (reversible) (No20) | 2.26943e-06 prot_Q9HCS2 [extracellular] + pmet_HMR_1151_REV [endoplasmic reticulum] -> 5-oxo-6-trans-LTB4 [endoplasmic reticulum] + H+ [endoplasmic reticulum] + NADPH [endoplasmic reticulum] | several | - | CYP4F12 | -
HMR_1151_REVNo21: (reversible) (No21) | 2.26943e-06 prot_Q8N118 [extracellular] + pmet_HMR_1151_REV [endoplasmic reticulum] -> 5-oxo-6-trans-LTB4 [endoplasmic reticulum] + H+ [endoplasmic reticulum] + NADPH [endoplasmic reticulum] | several | - | CYP4X1 | -
HMR_1151_REVNo22: (reversible) (No22) | 2.26943e-06 prot_P98187 [extracellular] + pmet_HMR_1151_REV [endoplasmic reticulum] -> 5-oxo-6-trans-LTB4 [endoplasmic reticulum] + H+ [endoplasmic reticulum] + NADPH [endoplasmic reticulum] | several | - | CYP4F8 | -
HMR_1151_REVNo23: (reversible) (No23) | 6.56685e-06 prot_P20813 [extracellular] + pmet_HMR_1151_REV [endoplasmic reticulum] -> 5-oxo-6-trans-LTB4 [endoplasmic reticulum] + H+ [endoplasmic reticulum] + NADPH [endoplasmic reticulum] | several | - | CYP2B6 | -
HMR_1151_REVNo24: (reversible) (No24) | 2.26943e-06 prot_P24903 [extracellular] + pmet_HMR_1151_REV [endoplasmic reticulum] -> 5-oxo-6-trans-LTB4 [endoplasmic reticulum] + H+ [endoplasmic reticulum] + NADPH [endoplasmic reticulum] | several | - | CYP2F1 | -
HMR_1151_REVNo25: (reversible) (No25) | 2.26943e-06 prot_Q16696 [extracellular] + pmet_HMR_1151_REV [endoplasmic reticulum] -> 5-oxo-6-trans-LTB4 [endoplasmic reticulum] + H+ [endoplasmic reticulum] + NADPH [endoplasmic reticulum] | several | - | CYP2A13 | -
HMR_1151_REVNo26: (reversible) (No26) | 2.26943e-06 prot_P20853 [extracellular] + pmet_HMR_1151_REV [endoplasmic reticulum] -> 5-oxo-6-trans-LTB4 [endoplasmic reticulum] + H+ [endoplasmic reticulum] + NADPH [endoplasmic reticulum] | several | - | CYP2A7 | -
HMR_1151_REVNo27: (reversible) (No27) | 6.56685e-06 prot_P11509 [extracellular] + pmet_HMR_1151_REV [endoplasmic reticulum] -> 5-oxo-6-trans-LTB4 [endoplasmic reticulum] + H+ [endoplasmic reticulum] + NADPH [endoplasmic reticulum] | several | - | CYP2A6 | -
HMR_1152_REVNo1: (reversible) (No1) | 2.26943e-06 prot_Q9HB55 [extracellular] + pmet_HMR_1152_REV [peroxisome] -> 5-oxo-6-trans-LTB4 [peroxisome] + H+ [peroxisome] + NADPH [peroxisome] | several | - | CYP3A43 | -
HMR_1152_REVNo2: (reversible) (No2) | 2.26943e-06 prot_P10635 [extracellular] + pmet_HMR_1152_REV [peroxisome] -> 5-oxo-6-trans-LTB4 [peroxisome] + H+ [peroxisome] + NADPH [peroxisome] | several | - | CYP2D6 | -
HMR_1152_REVNo3: (reversible) (No3) | 2.26943e-06 prot_P20815 [extracellular] + pmet_HMR_1152_REV [peroxisome] -> 5-oxo-6-trans-LTB4 [peroxisome] + H+ [peroxisome] + NADPH [peroxisome] | several | - | CYP3A5 | -
HMR_1152_REVNo4: (reversible) (No4) | 2.26943e-06 prot_P33260 [extracellular] + pmet_HMR_1152_REV [peroxisome] -> 5-oxo-6-trans-LTB4 [peroxisome] + H+ [peroxisome] + NADPH [peroxisome] | several | - | CYP2C18 | -
HMR_1152_REVNo5: (reversible) (No5) | 6.56685e-06 prot_P05181 [extracellular] + pmet_HMR_1152_REV [peroxisome] -> 5-oxo-6-trans-LTB4 [peroxisome] + H+ [peroxisome] + NADPH [peroxisome] | several | - | CYP2E1 | -
HMR_1152_REVNo6: (reversible) (No6) | 2.26943e-06 prot_P51589 [extracellular] + pmet_HMR_1152_REV [peroxisome] -> 5-oxo-6-trans-LTB4 [peroxisome] + H+ [peroxisome] + NADPH [peroxisome] | several | - | CYP2J2 | -
HMR_1152_REVNo7: (reversible) (No7) | 5.31632e-06 prot_P11511 [extracellular] + pmet_HMR_1152_REV [peroxisome] -> 5-oxo-6-trans-LTB4 [peroxisome] + H+ [peroxisome] + NADPH [peroxisome] | several | - | CYP19A1 | -
HMR_1152_REVNo8: (reversible) (No8) | 2.26943e-06 prot_Q16678 [extracellular] + pmet_HMR_1152_REV [peroxisome] -> 5-oxo-6-trans-LTB4 [peroxisome] + H+ [peroxisome] + NADPH [peroxisome] | several | - | CYP1B1 | -
HMR_1152_REVNo9: (reversible) (No9) | 6.56685e-06 prot_P11712 [extracellular] + pmet_HMR_1152_REV [peroxisome] -> 5-oxo-6-trans-LTB4 [peroxisome] + H+ [peroxisome] + NADPH [peroxisome] | several | - | CYP2C9 | -
HMR_1152_REVNo10: (reversible) (No10) | 2.26943e-06 prot_P10632 [extracellular] + pmet_HMR_1152_REV [peroxisome] -> 5-oxo-6-trans-LTB4 [peroxisome] + H+ [peroxisome] + NADPH [peroxisome] | several | - | CYP2C8 | -
HMR_1152_REVNo11: (reversible) (No11) | 2.26943e-06 prot_P04798 [extracellular] + pmet_HMR_1152_REV [peroxisome] -> 5-oxo-6-trans-LTB4 [peroxisome] + H+ [peroxisome] + NADPH [peroxisome] | several | - | CYP1A1 | -
HMR_1152_REVNo12: (reversible) (No12) | 2.26943e-06 prot_P05177 [extracellular] + pmet_HMR_1152_REV [peroxisome] -> 5-oxo-6-trans-LTB4 [peroxisome] + H+ [peroxisome] + NADPH [peroxisome] | several | - | CYP1A2 | -
HMR_1152_REVNo13: (reversible) (No13) | 2.26943e-06 prot_P13584 [extracellular] + pmet_HMR_1152_REV [peroxisome] -> 5-oxo-6-trans-LTB4 [peroxisome] + H+ [peroxisome] + NADPH [peroxisome] | several | - | CYP4B1 | -
HMR_1152_REVNo14: (reversible) (No14) | 2.26943e-06 prot_Q7Z449 [extracellular] + pmet_HMR_1152_REV [peroxisome] -> 5-oxo-6-trans-LTB4 [peroxisome] + H+ [peroxisome] + NADPH [peroxisome] | several | - | CYP2U1 | -
HMR_1152_REVNo15: (reversible) (No15) | 6.56685e-06 prot_P08684 [extracellular] + pmet_HMR_1152_REV [peroxisome] -> 5-oxo-6-trans-LTB4 [peroxisome] + H+ [peroxisome] + NADPH [peroxisome] | several | - | CYP3A4 | -
HMR_1152_REVNo16: (reversible) (No16) | 2.26943e-06 prot_P24462 [extracellular] + pmet_HMR_1152_REV [peroxisome] -> 5-oxo-6-trans-LTB4 [peroxisome] + H+ [peroxisome] + NADPH [peroxisome] | several | - | CYP3A7 | -
HMR_1152_REVNo17: (reversible) (No17) | 2.26943e-06 prot_Q96SQ9 [extracellular] + pmet_HMR_1152_REV [peroxisome] -> 5-oxo-6-trans-LTB4 [peroxisome] + H+ [peroxisome] + NADPH [peroxisome] | several | - | CYP2S1 | -
HMR_1152_REVNo18: (reversible) (No18) | 6.56685e-06 prot_Q9HBI6 [extracellular] + pmet_HMR_1152_REV [peroxisome] -> 5-oxo-6-trans-LTB4 [peroxisome] + H+ [peroxisome] + NADPH [peroxisome] | several | - | CYP4F11 | -
HMR_1152_REVNo19: (reversible) (No19) | 2.26943e-06 prot_Q86W10 [extracellular] + pmet_HMR_1152_REV [peroxisome] -> 5-oxo-6-trans-LTB4 [peroxisome] + H+ [peroxisome] + NADPH [peroxisome] | several | - | CYP4Z1 | -
HMR_1152_REVNo20: (reversible) (No20) | 2.26943e-06 prot_Q9HCS2 [extracellular] + pmet_HMR_1152_REV [peroxisome] -> 5-oxo-6-trans-LTB4 [peroxisome] + H+ [peroxisome] + NADPH [peroxisome] | several | - | CYP4F12 | -
HMR_1152_REVNo21: (reversible) (No21) | 2.26943e-06 prot_Q8N118 [extracellular] + pmet_HMR_1152_REV [peroxisome] -> 5-oxo-6-trans-LTB4 [peroxisome] + H+ [peroxisome] + NADPH [peroxisome] | several | - | CYP4X1 | -
HMR_1152_REVNo22: (reversible) (No22) | 2.26943e-06 prot_P98187 [extracellular] + pmet_HMR_1152_REV [peroxisome] -> 5-oxo-6-trans-LTB4 [peroxisome] + H+ [peroxisome] + NADPH [peroxisome] | several | - | CYP4F8 | -
HMR_1152_REVNo23: (reversible) (No23) | 6.56685e-06 prot_P20813 [extracellular] + pmet_HMR_1152_REV [peroxisome] -> 5-oxo-6-trans-LTB4 [peroxisome] + H+ [peroxisome] + NADPH [peroxisome] | several | - | CYP2B6 | -
HMR_1152_REVNo24: (reversible) (No24) | 2.26943e-06 prot_P24903 [extracellular] + pmet_HMR_1152_REV [peroxisome] -> 5-oxo-6-trans-LTB4 [peroxisome] + H+ [peroxisome] + NADPH [peroxisome] | several | - | CYP2F1 | -
HMR_1152_REVNo25: (reversible) (No25) | 2.26943e-06 prot_Q16696 [extracellular] + pmet_HMR_1152_REV [peroxisome] -> 5-oxo-6-trans-LTB4 [peroxisome] + H+ [peroxisome] + NADPH [peroxisome] | several | - | CYP2A13 | -
HMR_1152_REVNo26: (reversible) (No26) | 2.26943e-06 prot_P20853 [extracellular] + pmet_HMR_1152_REV [peroxisome] -> 5-oxo-6-trans-LTB4 [peroxisome] + H+ [peroxisome] + NADPH [peroxisome] | several | - | CYP2A7 | -
HMR_1152_REVNo27: (reversible) (No27) | 6.56685e-06 prot_P11509 [extracellular] + pmet_HMR_1152_REV [peroxisome] -> 5-oxo-6-trans-LTB4 [peroxisome] + H+ [peroxisome] + NADPH [peroxisome] | several | - | CYP2A6 | -
HMR_1153_REVNo1: (reversible) (No1) | 2.26943e-06 prot_Q9HB55 [extracellular] + pmet_HMR_1153_REV [cytosol] -> 6,7-dihydro-5-oxo-LTB4 [cytosol] + H+ [cytosol] + NADPH [cytosol] | several | - | CYP3A43 | -
HMR_1153_REVNo2: (reversible) (No2) | 2.26943e-06 prot_P10635 [extracellular] + pmet_HMR_1153_REV [cytosol] -> 6,7-dihydro-5-oxo-LTB4 [cytosol] + H+ [cytosol] + NADPH [cytosol] | several | - | CYP2D6 | -
HMR_1153_REVNo3: (reversible) (No3) | 2.26943e-06 prot_P20815 [extracellular] + pmet_HMR_1153_REV [cytosol] -> 6,7-dihydro-5-oxo-LTB4 [cytosol] + H+ [cytosol] + NADPH [cytosol] | several | - | CYP3A5 | -
HMR_1153_REVNo4: (reversible) (No4) | 2.26943e-06 prot_P33260 [extracellular] + pmet_HMR_1153_REV [cytosol] -> 6,7-dihydro-5-oxo-LTB4 [cytosol] + H+ [cytosol] + NADPH [cytosol] | several | - | CYP2C18 | -
HMR_1153_REVNo5: (reversible) (No5) | 6.56685e-06 prot_P05181 [extracellular] + pmet_HMR_1153_REV [cytosol] -> 6,7-dihydro-5-oxo-LTB4 [cytosol] + H+ [cytosol] + NADPH [cytosol] | several | - | CYP2E1 | -
HMR_1153_REVNo6: (reversible) (No6) | 2.26943e-06 prot_P51589 [extracellular] + pmet_HMR_1153_REV [cytosol] -> 6,7-dihydro-5-oxo-LTB4 [cytosol] + H+ [cytosol] + NADPH [cytosol] | several | - | CYP2J2 | -
HMR_1153_REVNo7: (reversible) (No7) | 5.31632e-06 prot_P11511 [extracellular] + pmet_HMR_1153_REV [cytosol] -> 6,7-dihydro-5-oxo-LTB4 [cytosol] + H+ [cytosol] + NADPH [cytosol] | several | - | CYP19A1 | -